Methane metabolism in Blastococcus saxobsidens DD2
Subsystem of KBase model GCF_000284015.1, a genome-scale metabolic model of Blastococcus saxobsidens DD2. It holds 3 reactions and 4 genes.
The model file names no subsystems; reactions are grouped by the subsystem or pathway that their identifiers have in BiGG, VMH, KEGG or MetaCyc, so a group may be only a fragment of its pathway.

1. ATP:D-fructose-6-phosphate 1-phosphotransferase, EC 2.7.1.11
   ATP + D-fructose-6-phosphate ⇌ ADP + H+ + D-fructose-1,6-bisphosphate  (cytosol)
   Genes: BLASA_RS09630 and BLASA_RS12805
   KEGG R00756

2. D-Fructose-1,6-bisphosphate 1-phosphohydrolase, EC 3.1.3.11
   H2O + D-fructose-1,6-bisphosphate → Phosphate + D-fructose-6-phosphate  (cytosol)
   Genes: BLASA_RS03990
   KEGG R00762

3. D-fructose-1,6-bisphosphate D-glyceraldehyde-3-phosphate-lyase (glycerone-phosphate-forming), EC 4.1.2.13
   D-fructose-1,6-bisphosphate ⇌ Glycerone-phosphate + Glyceraldehyde3-phosphate  (cytosol)
   Genes: BLASA_RS21280
   KEGG R01068

Genes: BLASA_RS09630, BLASA_RS12805, BLASA_RS03990, BLASA_RS21280